Model Exported from COBRA Toolbox (emilpaulitz/PCM): Purine metabolism
Organism: Arabidopsis thaliana
32 reactions and 50 genes.

- (2S)-2-[5-amino-1-(5-O-phosphonato-beta-D-ribosyl)imidazole-4-carboxamido]succinate → Fumarate + 5-amino-1-(5-phospho-D-ribosyl)imidazole-4-carboxamide in the chloroplast. 1-(5'-phosphoribosyl)-5-amino-4-(N-succinocarboxamide)-imidazole AMP-lyase (EC 4.3.2.2), no gene assigned.
- Adenosine 5-triphosphate + Formate + 5-phosphoribosylglycineamide → Adenosine 5-diphosphate + Orthophosphate + H+, proton + 5-phosphoribosyl-formylglycinamide in the chloroplast. formate:N1-(5-phospho-beta-D-ribosyl)glycinamide ligase (ADP-forming) (EC 6.3.1.21), encoded by GRMZM2G155626_T01.CDS. Evidence and GPR from Uniprot or BRENDA
- Adenosine 5-triphosphate + Adenosine 5-monophosphate ⇌ 2 Adenosine 5-diphosphate in the chloroplast. ATP:AMP phosphotransferase (EC 2.7.4.3), encoded by HHK36_009209.
- Adenosine 5-triphosphate + H+, proton + IDP ⇌ Adenosine 5-diphosphate + ITP in the chloroplast. ATP:IDP phosphotransferase (EC 2.7.4.6), encoded by HHK36_007521 or HHK36_015720 or HHK36_015745.
- Adenosine 5-triphosphate + GMP ⇌ Adenosine 5-diphosphate + Guanosine diphosphate + 2 H+, proton in the chloroplast. ATP:GMP phosphotransferase (EC 2.7.4.8), encoded by AT3G06200. Imported from aragem model, gpr from Uniprot
- Adenosine 5-diphosphate + Thioredoxin → H2O, water + dADP + Thioredoxin disulfide in the chloroplast. 2'-deoxyadenosine 5'-diphosphate:oxidized-thioredoxin 2'-oxidoreductase (EC 1.17.4.1), no gene assigned. Evidence and GPR from Uniprot or BRENDA
- Diphosphate, Pyrophosphate + Glutamate + 5-phospho-beta-D-ribosylaminium ⇌ H2O, water + Glutamine + 5-Phosphoribosyl 1-pyrophosphate in the chloroplast. 5-phosphoribosylamine:diphosphate phospho-alpha-D-ribosyltransferase (glutamate-amidating) (EC 2.4.2.14), encoded by HHK36_000543 or HHK36_028216 or HHK36_028475 or lcl_JABCRI010000021.1_prot_KAF8380726.1_859.
- H2O, water + Inosine 5-Monophosphate ⇌ 5-Formamidoimidazole-4-carboxamide ribotide in the chloroplast. IMP 1,2-hydrolase (decyclizing) (EC 3.5.4.10), encoded by HHK36_000645 or lcl_JABCRI010000001.1_prot_KAF8412677.1_630.
- H2O, water + Adenosine 5-triphosphate → Diphosphate, Pyrophosphate + Adenosine 5-monophosphate + H+, proton in the chloroplast. ATP pyrophosphohydrolase (EC 3.1.4.1, 3.6.1.8, 3.6.1.9), no gene assigned.
- Diphosphate, Pyrophosphate + Adenosine 5-monophosphate ⇌ 5-Phosphoribosyl 1-pyrophosphate + Adenine in the chloroplast. AMP:diphosphate phospho-D-ribosyltransferase (EC 2.4.2.7), encoded by APT1.
- H2O, water + Adenosine 5-monophosphate → Orthophosphate + Adenosine in the chloroplast. adenosine 5'-monophosphate phosphohydrolase (EC 3.1.3.5), encoded by GRMZM2G044819_T01.CDS or GRMZM2G044819_T02.CDS or GRMZM2G044819_T03.CDS. Evidence and GPR from Uniprot or BRENDA
- Adenosine 5-triphosphate + Adenosine → Adenosine 5-diphosphate + Adenosine 5-monophosphate + H+, proton in the chloroplast. ATP:adenosine 5'-phosphotransferase (EC 2.7.1.20), encoded by GRMZM2G144245_T01.CDS or GRMZM2G051842_T01.CDS or GRMZM2G171400_T01.CDS or GRMZM2G473104_T01.CDS or GRMZM2G072091_T01.CDS or GRMZM2G121128_T01.CDS or GRMZM2G051842_T02.CDS. Evidence and GPR from Uniprot or BRENDA
- H2O, water + Adenosine 5-monophosphate + H+, proton → Ammonia + Inosine 5-Monophosphate in the chloroplast. AMP aminohydrolase (EC 3.5.4.17, 3.5.4.6), encoded by Potri.006G102000 or Potri.016G119300 or Potri.010G034800. Evidence and GPR from Uniprot or BRENDA
- Guanosine triphosphate + Aspartate + Inosine 5-Monophosphate → Orthophosphate + Guanosine diphosphate + 2 H+, proton + adenylo-succinate in the chloroplast. IMP_L-Aspartate ligase (EC 6.3.4.4), no gene assigned.
- H+, proton + 5-amino-1-(5-phosphonato-D-ribosyl)imidazolium-4-carboxylate ⇌ CO2, carbon dioxide + 5-Aminoimidazole ribonucleotide in the chloroplast. 1-(5-phospho-D-ribosyl)-5-amino-4-imidazolecarboxylate carboxy-lyase (EC 4.1.1.21), no gene assigned.
- Adenosine 5-triphosphate + 3 H+, proton + Adenosine 5-phosphosulfate → Adenosine 5-diphosphate + 3'-Phosphoadenylyl sulfate in the chloroplast. ATP:adenylylsulfate 3'-phosphotransferase (EC 2.7.1.25), encoded by APK or APK4 or AKN2. Imported from aragem model, gpr from Uniprot
- Adenosine 5-triphosphate + H+, proton + dGDP → Adenosine 5-diphosphate + dGTP in the chloroplast. ATP:dGDP phosphotransferase (EC 2.7.4.6), encoded by NDPK3 or NDPK2 or AT4G23900.
- alpha-D-Ribose 1-phosphate ⇌ 2 H+, proton + D-Ribose 5-phosphate in the chloroplast. D-Ribose 1,5-phosphomutase (EC 5.4.2.2), encoded by PGM.
- Guanosine diphosphate + 3 H+, proton + Thioredoxin → H2O, water + dGDP + Thioredoxin disulfide in the chloroplast. 2'-deoxyguanosine 5'-diphosphate:oxidized-thioredoxin 2'-oxidoreductase (EC 1.17.4.1), no gene assigned. Evidence and GPR from Uniprot or BRENDA
- H2O, water + Guanosine triphosphate → Orthophosphate + Guanosine diphosphate + H+, proton in the chloroplast. GTP phosphohydrolase (EC 3.6.1.5, 3.6.5.1, 3.6.5.2, 3.6.5.3), encoded by OtCpg00250. Imported from aragem model, gpr from Uniprot
- H2O, water + Guanosine 3',5'-bis(diphosphate) ⇌ Diphosphate, Pyrophosphate + Guanosine diphosphate + H+, proton in the chloroplast. guanosine-3',5'-bis(diphosphate) 3'-diphosphohydrolase (EC 3.1.7.2), encoded by GRMZM2G086714_T01.CDS or GRMZM2G106931_T01.CDS. Evidence and GPR from Uniprot or BRENDA
- H2O, water + NAD+ + H+, proton + Inosine 5-Monophosphate ⇌ NADH + Xanthosine 5'-phosphate in the chloroplast. IMP:NAD+ oxidoreductase (EC 1.1.1.205), encoded by GRMZM2G035042_T01.CDS. Evidence and GPR from Uniprot or BRENDA
- H2O, water + Adenosine 5-triphosphate + Glutamine + Xanthosine 5'-phosphate → Diphosphate, Pyrophosphate + Adenosine 5-monophosphate + Glutamate + 2 H+, proton + GMP in the chloroplast. xanthosine-5'-phosphate:L-glutamine amido-ligase (AMP-forming) (EC 6.3.5.2), encoded by GRMZM2G029573_T02.CDS or GRMZM2G029573_T03.CDS or GRMZM2G029573_T04.CDS or GRMZM2G147450_T03.CDS or GRMZM2G147450_T01.CDS or GRMZM2G147450_T02.CDS or GRMZM2G029573_T01.CDS. Evidence and GPR from Uniprot or BRENDA
- Adenosine 5-triphosphate + H+, proton + Guanosine → Adenosine 5-diphosphate + GMP in the chloroplast. ATP:guanosine 5'-phosphotransferase (EC 2.7.1.73), no gene assigned. Evidence and GPR from Uniprot or BRENDA
- H2O, water + GMP → Orthophosphate + 2 H+, proton + Guanosine in the chloroplast. guanosine 5'-monophosphate phosphohydrolase (EC 3.1.3.5), encoded by GRMZM2G044819_T01.CDS or GRMZM2G044819_T02.CDS or GRMZM2G044819_T03.CDS. Evidence and GPR from Uniprot or BRENDA
- Adenosine 5-triphosphate + Ammonia + Xanthosine 5'-phosphate → Diphosphate, Pyrophosphate + Adenosine 5-monophosphate + 2 H+, proton + GMP in the chloroplast. xanthosine-5'-phosphate:ammonia ligase (AMP-forming) (EC 6.3.5.2), no gene assigned. Evidence and GPR from Uniprot or BRENDA
- Adenosine 5-triphosphate + Guanosine diphosphate → Adenosine 5-diphosphate + Guanosine triphosphate in the chloroplast. ATP:GDP phosphotransferase (EC 2.7.4.6), encoded by HHK36_007521 or HHK36_015720 or HHK36_015745.
- Adenosine 5-triphosphate + Guanosine triphosphate → Adenosine 5-monophosphate + Guanosine 3'-diphosphate 5'-triphosphate in the chloroplast. ATP:GTP 3'-diphosphotransferase (EC 2.7.6.5), encoded by RSH3 or CRSH or RSH2 or RSH1. Imported from aragem model, gpr from Uniprot
- H2O, water + ADP-ribose → Adenosine 5-monophosphate + 4 H+, proton + D-Ribose 5-phosphate in the chloroplast. ADP-ribose ribophosphohydrolase (EC 3.6.1.13, 3.6.1.21, 3.6.1.53), encoded by NUDX23 or NUDX14. Imported from aragem model, gpr from Uniprot
- H2O, water + ADP-ribose → Adenosine 5-monophosphate + 2 H+, proton + alpha-D-Ribose 1-phosphate in the chloroplast. rxn01375 (EC 3.6.1.21), encoded by NUDX14. Imported from aragem model, gpr from Uniprot
- adenylo-succinate → Adenosine 5-monophosphate + Fumarate in the chloroplast. N6-(1,2-dicarboxyethyl)AMP AMP-lyase (fumarate-forming) (EC 4.3.2.2), no gene assigned.
- Adenosine 5-triphosphate + dADP → Adenosine 5-diphosphate + dATP in the chloroplast. ATP:dADP phosphotransferase (EC 2.7.4.6), encoded by HHK36_007521 or HHK36_015720 or HHK36_015745.